One subsystem of blankName (bsc-life/mteapy), a genome-scale metabolic model of Homo sapiens: 14 reactions and 4 genes.

- biocytin + H2O => biotin + lysine in the nucleus. N6-D-Biotinyl-L-lysine amidohydrolase (EC 3.5.1.12), encoded by BTD. KEGG R01077; MetaNetX MNXR106815, MNXR96331.
- biocytin + H2O => biotin + lysine in the extracellular. N6-D-Biotinyl-L-lysine amidohydrolase (EC 3.5.1.12), encoded by BTD. KEGG R01077; MetaNetX MNXR106815, MNXR96331.
- biocytin + H2O => biotin + lysine in the cytosol. N6-D-Biotinyl-L-lysine amidohydrolase (EC 3.5.1.12), encoded by BTD. KEGG R01077; MetaNetX MNXR106815, MNXR96331.
- ATP + biotin + H+ => biotinyl-5-AMP + PPi in the cytosol. biotin:CoA ligase (AMP-forming) (EC 6.3.4.9, 6.3.4.10, 6.3.4.11, 6.3.4.15), encoded by HLCS. Rhea 31115; KEGG R01074; MetaNetX MNXR96208.
- apoC-lys + biotinyl-5-AMP => AMP + apoC-lys_btn + H+ in the cytosol. Biotinyl-5'-AMP:apo-[carboxylase] ligase (AMP-forming) (EC 6.3.4.9, 6.3.4.10, 6.3.4.11, 6.3.4.15), encoded by HLCS. Rhea 59732; KEGG R05145; MetaNetX MNXR109352, MNXR96332.
- apoC-lys_btn + H2O => MAM00185c + biocytin in the cytosol. MAR07671 (EC 3.4.-.-), no gene assigned. KEGG R04869; MetaNetX MNXR109178.
- MAM00185c + lysine => apoC-lys + H+ + H2O in the cytosol. MAR07669, no gene assigned. MetaNetX MNXR95887.
- apoC-lys_btn + ATP + HCO3- => ADP + carboxybiotin-carboxyl-carrier + H+ + Pi in the cytosol. biotin-carboxyl-carrier-protein:carbon-dioxide ligase (ADP-forming) (EC 6.3.4.14), encoded by ACACB or ACACA. Rhea 13501; KEGG R04385; MetaNetX MNXR96330.
- acetyl-CoA + carboxybiotin-carboxyl-carrier => apoC-lys_btn + malonyl-CoA in the cytosol. carboxybiotin-carboxyl-carrier-protein:acetyl-CoA carboxytransferase (EC 6.4.1.2), encoded by ACACB or ACACA. Rhea 54728; KEGG R04386; MetaNetX MNXR95220.
- lysine + MAM00185m => H+ + H2O + apoC-lys in the mitochondria. Apocarboxylase Formation, Mitochondrial, no gene assigned. MetaNetX MNXR95887.
- apoC-lys + biotinyl-5-AMP => AMP + H+ + apoC-lys_btn in the mitochondria. Holocarboxylase Synthestase (Biotin Protein Ligase), Mitochondrial (EC 3.5.1.12), encoded by HLCS. MetaNetX MNXR96332.
- H2O + apoC-lys_btn => MAM00185m + biocytin in the mitochondria. Proteolysis of ApoC-Lys-Biotin, Mitochondrial, no gene assigned. MetaNetX MNXR95888.
- H2O + biocytin => lysine + biotin in the mitochondria. Biotinidase (Biotin), Mitochondrial (EC 3.5.1.12), encoded by BTD. PMID 12459313, 15059618. MetaNetX MNXR96331.
- ATP + H+ + biotin => PPi + biotinyl-5-AMP in the mitochondria. Biotin-[Acetyl Coenzyme A-Carboxylase] Ligase, Mitochondrial (EC 6.3.4.15), encoded by HLCS. PMID 12459313, 7842009. MetaNetX MNXR96208.

Subsystem: Biotin metabolism